One subsystem of JX_bin_16_pep (JianfengLiu1/Biohydrogen_GEMs_iMeta), a genome-scale metabolic model of an organism or community that the file does not name: 1 reaction.
The model file names no subsystems; reactions are grouped by the subsystem or pathway that their identifiers have in BiGG, VMH, KEGG or MetaCyc, so a group may be only a fragment of its pathway.

Boundary reactions, extracellular space, both ways: Thiamin.

Subsystem: Transport of unknown mechanism